# Cardiolipin Biosynthesis CL(14:0/14:1(11Z)/15:1(9Z)/27:1(9Z)) (SMP0007475, PW008333)

Organism: Saccharomyces cerevisiae
Category: Metabolic

## Description
The biosynthesis of cardiolipin (CL) begins in the endoplasmic reticulum. Glycerone phosphate interacts with an NADPH resulting in the release of NADP and glycerol 3-phosphate. Glycerol 3-phosphate reacts with glycerol-3-phosphate O-acyltransferase resulting in the release of 1-acyl-sn-glycerol 3-phosphate (lysophosphatidic acid or LysoPA). The resulting compound reacts with an acyl-CoA via lysophosphatidate acyltransferase, resulting in the release of a phosphatidic acid (PA or 1,2-diacyl-sn-glycerol 3-phosphate). Phosphatidic acid is transported to the mitochondrial outer membrane. Once in, it gets transported into the mitochondrial inner membrane. The phosphatidic acid reacts with cytidine triphosphate through a phosphatidate cytidyltransferase resulting in the release of a CDP-diacylglycerol (CDP-DG). The resulting compound reacts with a glycerol 3-phosphate through a CDP-diacylglycerol-glycerol-3-phosphate 3-phosphatidyltransferase resulting in the release of cytidine monophosphate and phosphatidylglycerophosphate (PGP). PGP reacts with phosphatidylglycerophosphatase GEP4 resulting in the release of phosphatidylglycerol (PG). PG reacts with a CDP-DG through a cardiolipin synthase resulting in the release of CL and cytidine monophosphate. Cardiolipin remodelling begins with the removal of an acyl chain to form 1-monolysocardiolipin (1-MLCL) via the lipase Cld1p. This is followed by the enzyme Taz1p transferring an acyl chain from a phospholipid (e.g. phosphatidylcholine) to reform cardiolipin.

## Reactions
1. Hydrogen Ion + Glycerone phosphate + NADPH => NADP + Glycerol 3-phosphate
2. (2E)-Hexadecenoyl-CoA + Glycerol 3-phosphate => Coenzyme A + 1-palmitoylglycerol 3-phosphate; catalyst: Glycerol-3-phosphate O-acyltransferase (GPT2, SCT1)
3. Palmityl-CoA + 1-palmitoylglycerol 3-phosphate => Coenzyme A + PA(14:0/14:1(11Z)); catalyst: oleoyl-CoA: lysophosphatidate acyltransferase (LOA1, ALE1, TGL4, SLC1, TGL5)
4. Transport: PA(14:0/14:1(11Z)) [Mitochondrial Outer Membrane] => PA(14:0/14:1(11Z)) [Inner Membrane]; transporter: Ups1/Mdm35p heterodimer (UPS1, MDM35)
5. Transport: PA(14:0/14:1(11Z)) [Endoplasmic Reticulum] => PA(14:0/14:1(11Z)) [Mitochondrial Outer Membrane]; transporter: ERMES COMPLEX (MMM1, MDM12, MDM10, MDM34)
6. PA(14:0/14:1(11Z)) + Cytidine triphosphate + Hydrogen Ion => CDP-DG(14:0/14:1(11Z)) + Pyrophosphate; catalyst: Phosphatidate cytidylyltransferase (CDS1, TAM41); EC 2.7.7.41
7. CDP-DG(14:0/14:1(11Z)) + Glycerol 3-phosphate => Cytidine monophosphate + PGP(16:0/16:0) + Hydrogen Ion; catalyst: CDP-diacylglycerol--glycerol-3-phosphate 3-phosphatidyltransferase (PGS1); EC 2.7.8.5
8. Water + PGP(16:0/16:0) => PG(16:0/16:0) + Phosphate; catalyst: Phosphatidylglycerophosphatase GEP4, mitochondrial (GEP4); EC 3.1.3.27
9. PG(16:0/16:0) + CDP-DG(15:1(9Z)/27:1(9Z)) => Cytidine monophosphate + Hydrogen Ion + CL(14:0/14:1(11Z)/15:1(9Z)/27:1(9Z)); catalyst: Cardiolipin synthase (CMP-forming) (CRD1); EC 2.7.8.41
10. CL(14:0/14:1(11Z)/15:1(9Z)/27:1(9Z)) => CL(14:0/14:1(11Z)/15:1(9Z)/27:1(9Z)) (the change is not specified)
11. CL(14:0/14:1(11Z)/15:1(9Z)/27:1(9Z)) => 1-MLCL(0:0/16:0/16:0/16:0); catalyst: lipase Cldp1 (CENPK1137D_3078)
12. 1-MLCL(0:0/16:0/16:0/16:0) => 2-MLCL(16:0/16:0/16:0/0:0)
13. 2-MLCL(16:0/16:0/16:0/0:0) => 2-MLCL(16:0/16:0/16:0/0:0) (the change is not specified)
14. 2-MLCL(16:0/16:0/16:0/0:0) => CL(14:0/14:1(11Z)/15:1(9Z)/27:1(9Z)); catalyst: transacylase Taz1p (CENPK1137D_1833)

## Proteins
Glycerol-3-phosphate O-acyltransferase 2 (GPT2, P36148); Glycerol-3-phosphate O-acyltransferase 1 (SCT1, P32784); acyl-CoA:lyso-phospholipid acyltransferase (ALE1, Q08548); Probable 1-acyl-sn-glycerol-3-phosphate acyltransferase (SLC1, P33333); Lipase 4 (TGL4, P36165); Lysophosphatidic acid:oleoyl-CoA acyltransferase 1 (LOA1, Q06508); Lipase 5 (TGL5, Q12043); CDP-diacylglycerol--glycerol-3-phosphate 3-phosphatidyltransferase (PGS1, P25578); Phosphatidate cytidylyltransferase, mitochondrial (TAM41, P53230); Phosphatidylglycerophosphatase GEP4, mitochondrial (GEP4, P38812); Protein UPS1, mitochondrial (UPS1, Q05776); Mitochondrial distribution and morphology protein 34 (MDM34, P53083); Phosphatidate cytidylyltransferase (CDS1, P38221); Mitochondrial distribution and morphology protein 35 (MDM35, O60200); Maintenance of mitochondrial morphology protein 1 (MMM1, P41800); Mitochondrial distribution and morphology protein 10 (MDM10, P18409); Mitochondrial distribution and morphology protein 12 (MDM12, Q92328); Cardiolipin synthase (CMP-forming) (CRD1, Q07560); lipase Cldp1 (CENPK1137D_3078, N1P9W4); transacylase Taz1p (CENPK1137D_1833, N1NWI7)

## Metabolites
(2E)-Hexadecenoyl-CoA; 1-MLCL(0:0/16:0/16:0/16:0); 1-palmitoylglycerol 3-phosphate; 2-MLCL(16:0/16:0/16:0/0:0); CDP-DG(14:0/14:1(11Z)); CDP-DG(15:1(9Z)/27:1(9Z)); CL(14:0/14:1(11Z)/15:1(9Z)/27:1(9Z)); Coenzyme A; Cytidine monophosphate; Cytidine triphosphate; Glycerol 3-phosphate; Glycerone phosphate; Hydrogen Ion; NADP; NADPH; PA(14:0/14:1(11Z)); PG(16:0/16:0); PGP(16:0/16:0); Palmityl-CoA; Phosphate; Pyrophosphate; Water